Alanine, aspartate and glutamate metabolism in Eucalyptus grandis
Subsystem of Eucalyptus_grandis_SEED_model (dengxiao01/model_contorl), a genome-scale metabolic model of Eucalyptus grandis. It holds 21 reactions and 30 genes.
The model file names no subsystems; reactions are grouped by the subsystem or pathway that their identifiers have in BiGG, VMH, KEGG or MetaCyc, so a group may be only a fragment of its pathway.

- 2-Oxoglutarate + L-Alanine <-> Pyruvate + L-Glutamate in the mitochondria_0. L-Alanine:2-oxoglutarate aminotransferase (EC 2.6.1.2), encoded by Eucgr.I02163.1.
- L-Alanine + Glyoxalate <-> Pyruvate + Glycine in the mitochondria_0. L-Alanine:glyoxylate aminotransferase (EC 2.6.1.44), encoded by Eucgr.K01268.1 or Eucgr.B03720.1 or Eucgr.H04825.1.
- ATP + NH3 + L-Glutamate -> ADP + Phosphate + L-Glutamine + H+ in the mitochondria_0. L-Glutamate:ammonia ligase (ADP-forming) (EC 6.3.1.2), encoded by Eucgr.K02283.1 or Eucgr.L02175.1 or Eucgr.J01607.1 or Eucgr.B01163.1 or Eucgr.F02872.1 or Eucgr.J01606.1 or Eucgr.J01611.1 or Eucgr.J01610.1 or Eucgr.G02570.1.
- 2-Oxoglutarate + L-Aspartate <-> L-Glutamate + Oxaloacetate in the mitochondria_0. L-Aspartate:2-oxoglutarate aminotransferase (EC 2.6.1.1), encoded by Eucgr.I00463.1 or Eucgr.C01585.1 or Eucgr.C02721.1 or Eucgr.C02720.1 or Eucgr.C01588.1 or Eucgr.A01927.1 or Eucgr.K01272.1 or Eucgr.C02894.1 or Eucgr.I00395.1.
- 2 H2O + NAD + 1-Pyrroline-5-carboxylate <-> NADH + L-Glutamate + H+ in the mitochondria_0. 1 pyrroline 5 carboxylate dehydrogenase m0 (EC 1.5.1.12), encoded by Eucgr.B00436.1.
- 2-Oxoglutarate + L-Alanine <-> Pyruvate + L-Glutamate in the peroxisome_0. L-Alanine:2-oxoglutarate aminotransferase (EC 2.6.1.2), encoded by Eucgr.I02163.1.
- L-Alanine + Glyoxalate <-> Pyruvate + Glycine in the peroxisome_0. L-Alanine:glyoxylate aminotransferase (EC 2.6.1.44), encoded by Eucgr.K01268.1 or Eucgr.B03720.1 or Eucgr.H04825.1.
- 2-Oxoglutarate + L-Aspartate <-> L-Glutamate + Oxaloacetate in the peroxisome_0. L-Aspartate:2-oxoglutarate aminotransferase (EC 2.6.1.1), encoded by Eucgr.I00463.1 or Eucgr.C01585.1 or Eucgr.C02721.1 or Eucgr.C02720.1 or Eucgr.C01588.1 or Eucgr.A01927.1 or Eucgr.K01272.1 or Eucgr.C02894.1 or Eucgr.I00395.1.
- L-Alanine + Glyoxalate <-> Pyruvate + Glycine in the stroma_0. L-Alanine:glyoxylate aminotransferase (EC 2.6.1.44), encoded by Eucgr.K01268.1 or Eucgr.B03720.1 or Eucgr.H04825.1.
- 2-Oxoglutarate + L-Alanine <-> Pyruvate + L-Glutamate in the stroma_0. L-Alanine:2-oxoglutarate aminotransferase (EC 2.6.1.2), encoded by Eucgr.I02163.1.
- NAD + 2 L-Glutamate <-> NADH + 2-Oxoglutarate + L-Glutamine + H+ in the stroma_0. L-glutamate:NAD+ oxidoreductase (transaminating) (EC 1.4.1.14), encoded by Eucgr.A01471.1.
- 2-Oxoglutarate + L-Aspartate <-> L-Glutamate + Oxaloacetate in the stroma_0. L-Aspartate:2-oxoglutarate aminotransferase (EC 2.6.1.1), encoded by Eucgr.I00463.1 or Eucgr.C01585.1 or Eucgr.C02721.1 or Eucgr.C02720.1 or Eucgr.C01588.1 or Eucgr.A01927.1 or Eucgr.K01272.1 or Eucgr.C02894.1 or Eucgr.I00395.1.
- ATP + NH3 + L-Glutamate -> ADP + Phosphate + L-Glutamine + H+ in the stroma_0. L-Glutamate:ammonia ligase (ADP-forming) (EC 6.3.1.2), encoded by Eucgr.K02283.1 or Eucgr.L02175.1 or Eucgr.J01607.1 or Eucgr.B01163.1 or Eucgr.F02872.1 or Eucgr.J01606.1 or Eucgr.J01611.1 or Eucgr.J01610.1 or Eucgr.G02570.1.
- ATP + L-Aspartate + Citrulline -> PPi + AMP + 2 H+ + L-Argininosuccinate in the stroma_0. L-Citrulline:L-aspartate ligase (AMP-forming) (EC 6.3.4.5), encoded by Eucgr.K02738.1.
- L-Argininosuccinate <-> L-Arginine + Fumarate in the stroma_0. 2 Nomega L argininosuccinate arginine lyase fumarate forming d0 (EC 4.3.2.1), encoded by Eucgr.F02151.1.
- H2O + NADP + L-Glutamate <-> NADPH + NH3 + 2-Oxoglutarate + H+ in the cytosol_0. L-Glutamate:NADP+ oxidoreductase (deaminating) (EC 1.4.1.3, 1.4.1.4), encoded by Eucgr.J02887.1.
- 2-Oxoglutarate + L-Alanine <-> Pyruvate + L-Glutamate in the cytosol_0. L-Alanine:2-oxoglutarate aminotransferase (EC 2.6.1.2), encoded by Eucgr.I02163.1.
- ATP + NH3 + L-Glutamate -> ADP + Phosphate + L-Glutamine + H+ in the cytosol_0. L-Glutamate:ammonia ligase (ADP-forming) (EC 6.3.1.2), encoded by Eucgr.K02283.1 or Eucgr.L02175.1 or Eucgr.J01607.1 or Eucgr.B01163.1 or Eucgr.F02872.1 or Eucgr.J01606.1 or Eucgr.J01611.1 or Eucgr.J01610.1 or Eucgr.G02570.1.
- H2O + L-Glutamine -> NH3 + L-Glutamate in the cytosol_0. L-Glutamine amidohydrolase (EC 3.5.1.2, 3.5.1.38, 6.3.5.4), encoded by Eucgr.E01025.1.
- 2-Oxoglutarate + L-Aspartate <-> L-Glutamate + Oxaloacetate in the cytosol_0. L-Aspartate:2-oxoglutarate aminotransferase (EC 2.6.1.1), encoded by Eucgr.I00463.1 or Eucgr.C01585.1 or Eucgr.C02721.1 or Eucgr.C02720.1 or Eucgr.C01588.1 or Eucgr.A01927.1 or Eucgr.K01272.1 or Eucgr.C02894.1 or Eucgr.I00395.1.
- H2O + ATP + L-Aspartate + L-Glutamine -> PPi + AMP + L-Glutamate + 2 H+ + L-Asparagine in the cytosol_0. L-aspartate:L-glutamine amido-ligase (AMP-forming) (EC 6.3.5.4), encoded by Eucgr.I00431.1 or Eucgr.B02239.1.

Genes: Eucgr.A01471.1, Eucgr.J02887.1, Eucgr.K02283.1, Eucgr.L02175.1, Eucgr.J01607.1, Eucgr.B01163.1, Eucgr.F02872.1, Eucgr.J01606.1, Eucgr.J01611.1, Eucgr.J01610.1, Eucgr.G02570.1, Eucgr.E01025.1, Eucgr.I02163.1, Eucgr.I00463.1, Eucgr.C01585.1, Eucgr.C02721.1, Eucgr.C02720.1, Eucgr.C01588.1, Eucgr.A01927.1, Eucgr.K01272.1, Eucgr.C02894.1, Eucgr.I00395.1, Eucgr.K01268.1, Eucgr.B03720.1, Eucgr.H04825.1, Eucgr.I00431.1, Eucgr.B02239.1, Eucgr.F02151.1, Eucgr.K02738.1, Eucgr.B00436.1